Glycolysis/gluconeogenesis in Salmonella enterica subsp enterica serovar Newport str CVM 21554
Subsystem of AGORA2 Salmonella enterica subsp enterica serovar Newport str CVM 21554, a genome-scale metabolic model of Salmonella enterica subsp enterica serovar Newport str CVM 21554, version 2.01. It holds 26 reactions and 28 genes.

reaction | equation | compartment | EC | gene rule | PMID
alcohol dehydrogenase (ethanol) | Ethanol + NAD+ <-> Acetaldehyde + H+ + NADH | cytosol | 1.1.1.1, 1.1.1.71 | SEEN554_04420 or SEEN554_13885 | -
Aldehyde Dehydrogenase (Acetaldehyde, NAD) | Acetaldehyde + H2O + NAD+ -> Acetate + 2 H+ + NADH | cytosol | 1.2.1.3, 1.2.1.5 | SEEN554_20605 | -
Acetyl Coenzyme A Synthetase | Acetate + ATP + CoA -> Acetyl-CoA + AMP + Diphosphate | cytosol | 6.2.1.1 | - | -
pyruvate dehydrogenase (dihydrolipoamide) reversible | S-Acetyldihydrolipoamide + CoA <-> Acetyl-CoA + dihydrolipoamide | cytosol | 2.3.1.12 | SEEN554_12625 | -
aldehyde dehydrogenase D glyceraldehyde NAD | D-Glyceraldehyde + H2O + NAD+ -> D-glycerate + 2 H+ + NADH | cytosol | - | SEEN554_20605 | -
Enolase | D-Glycerate 2-phosphate <-> H2O + Phosphoenolpyruvate | cytosol | 4.2.1.11 | 858308.3.4227_3.peg | -
Pyruvate Kinase | ADP + H+ + Phosphoenolpyruvate -> ATP + Pyruvate | cytosol | 2.7.1.40 | 858308.3.1569_36.peg or 858308.3.2038_36.peg | -
L-Lactate Dehydrogenase | L-lactate + NAD+ <-> H+ + NADH + Pyruvate | cytosol | 1.1.1.27 | SEEN554_17820 | -
fructose-1-phosphate kinase | ATP + D-Fructose 1-phosphate -> ADP + D-Fructose 1,6-bisphosphate + H+ | cytosol | 2.7.1.56 | SEEN554_02030 and unknown gene | -
Fructose-Bisphosphate Aldolase | D-Fructose 1,6-bisphosphate <-> Dihydroxyacetone phosphate + Glyceraldehyde 3-phosphate | cytosol | 4.1.2.13 | 858308.3.2457_4.peg or 858308.3.4096_5.peg or 858308.3.942_5.peg | -
Triose-Phosphate Isomerase | Dihydroxyacetone phosphate <-> Glyceraldehyde 3-phosphate | cytosol | 5.3.1.1 | 858308.3.2306_45.peg | -
Glyceraldehyde-3-Phosphate Dehydrogenase | Glyceraldehyde 3-phosphate + NAD+ + phosphate <-> 3-Phospho-D-glyceroyl phosphate + H+ + NADH | cytosol | 1.2.1.12, 1.2.1.59 | - | -
Acylphosphatase | 3-Phospho-D-glyceroyl phosphate + H2O -> 3-Phospho-D-glycerate + H+ + phosphate | cytosol | 3.6.1.7 | SEEN554_08055 | -
Phosphoglycerate Kinase | 3-Phospho-D-glycerate + ATP <-> 3-Phospho-D-glyceroyl phosphate + ADP | cytosol | 2.7.2.3 | 858308.3.4095_30.peg | -
D-Glyceraldehyde-3-phosphate:NADP+ oxidoreductase(phosphorylating) | Glyceraldehyde 3-phosphate + NADP+ + phosphate <-> 3-Phospho-D-glyceroyl phosphate + H+ + NADPH | cytosol | 1.2.1.13, 1.2.1.59 | 858308.3.3023_12.peg | -
Phosphoglycerate Mutase | D-Glycerate 2-phosphate <-> 3-Phospho-D-glycerate | cytosol | 5.4.2.1, 5.4.2.11, 5.4.2.12 | 858308.3.3595_33.peg or 858308.3.4262_33.peg | -
Fructose-Bisphosphatase | D-Fructose 1,6-bisphosphate + H2O -> D-Fructose 6-phosphate + phosphate | cytosol | 3.1.3.11 | 858308.3.2302_10.peg or 858308.3.2939_8.peg or 858308.3.4086_10.peg | -
beta-D-Glucose 6-phosphate ketol-isomerase | beta-D-glucose 6-phosphate <-> D-Fructose 6-phosphate | cytosol | 5.3.1.9 | SEEN554_15200 | -
Phosphofructokinase | ATP + D-Fructose 6-phosphate -> ADP + D-Fructose 1,6-bisphosphate + H+ | cytosol | 2.7.1.11 | 858308.3.1228_23.peg or 858308.3.2325_22.peg | -
Glucose-6-Phosphate Isomerase | D-Glucose 6-phosphate <-> D-Fructose 6-phosphate | cytosol | 5.3.1.9 | 858308.3.2730_27.peg | -
Glucose-1-phosphatase | D-Glucose 1-phosphate + H2O <-> D-glucose + phosphate | cytosol | 3.1.3.10 | SEEN554_07890 | -
aldose 1-epimerase (glucose), reversible | beta D-glucose <-> D-glucose | cytosol | 5.1.3.3 | SEEN554_09440 | -
Hexokinase (D-Glucose:ATP) | ATP + D-glucose -> ADP + D-Glucose 6-phosphate + H+ | cytosol | 2.7.1.1, 2.7.1.2 | - | -
alpha-D-Glucose 6-phosphate ketol-isomerase | D-Glucose 6-phosphate <-> beta-D-glucose 6-phosphate | cytosol | 5.3.1.9 | SEEN554_15200 | -
Phosphoglucomutase | D-Glucose 1-phosphate <-> D-Glucose 6-phosphate | cytosol | 5.4.2.2, 5.4.2.5, 5.4.2.8 | - | -
Phosphofructokinase | ATP + D-Tagatose 6-phosphate -> ADP + H+ + D-Tagatose 1,6-biphosphate | cytosol | 2.7.1.11 | (SEEN554_02030 and unknown gene) or SEEN554_15980 | -